# Biosynthesis of secondary metabolites - Rhizobium rhododendri (part 1 of 3)
KEGG pathway rrho01110
Organism: Rhizobium rhododendri (Prokaryotes > Bacteria > Alphaproteobacteria > Rhizobium)
Derived from the reference map by orthology, which does not show that the pathway is active here.
Only part of this genome's gene assignments is listed here.
Class: Pathway map

Valine/isoleucine biosynthesis, pyruvate => valine / 2-oxobutanoate => isoleucine (module M00019, complete in this genome):
Step 1: Pyruvate <=> (S)-2-Acetolactate. (S)-2-Acetolactate + CO2 <=> 2 Pyruvate (R00226, EC 2.2.1.6). Catalysed by acetolactate synthase I/II/III large subunit: PR018_08760, PR018_09225; acetolactate synthase I/III small subunit: ilvN (PR018_08755).
Step 2: (S)-2-Acetolactate <=> 3-Hydroxy-3-methyl-2-oxobutanoic acid (R05071, EC 1.1.1.86). Catalysed by ketol-acid reductoisomerase: ilvC (PR018_08685).
Step 3: 3-Hydroxy-3-methyl-2-oxobutanoic acid <=> (R)-2,3-Dihydroxy-3-methylbutanoate. (R)-2,3-Dihydroxy-3-methylbutanoate + NADP+ <=> 3-Hydroxy-3-methyl-2-oxobutanoic acid + NADPH + H+ (R04440, EC 1.1.1.86). Catalysed by ketol-acid reductoisomerase: ilvC.
* Alternative to steps 2-3: (S)-2-Acetolactate => (R)-2,3-Dihydroxy-3-methylbutanoate. (R)-2,3-Dihydroxy-3-methylbutanoate + NADP+ <=> (S)-2-Acetolactate + NADPH + H+ (R04439, EC 1.1.1.86). Catalysed by ketol-acid reductoisomerase: ilvC.
Step 4: (R)-2,3-Dihydroxy-3-methylbutanoate <=> 3-Methyl-2-oxobutanoic acid. (R)-2,3-Dihydroxy-3-methylbutanoate <=> 3-Methyl-2-oxobutanoic acid + H2O (R04441, EC 4.2.1.9). Catalysed by dihydroxy-acid dehydratase: ilvD (PR018_05660).
Step 5: 3-Methyl-2-oxobutanoic acid <=> L-Valine. L-Valine + 2-Oxoglutarate <=> 3-Methyl-2-oxobutanoic acid + L-Glutamate (R01214, EC 2.6.1.42). Catalysed by branched-chain amino acid aminotransferase: PR018_02955, PR018_09545.
Step 6: New starting compound: 2-Oxobutanoate <=> (S)-2-Aceto-2-hydroxybutanoate. Pyruvate + 2-Oxobutanoate <=> (S)-2-Aceto-2-hydroxybutanoate + CO2 (R08648, EC 2.2.1.6). Catalysed by acetolactate synthase I/II/III large subunit: PR018_08760, PR018_09225; acetolactate synthase I/III small subunit: ilvN.
Step 7: (S)-2-Aceto-2-hydroxybutanoate <=> (R)-3-Hydroxy-3-methyl-2-oxopentanoate (R05069, EC 1.1.1.86). Catalysed by ketol-acid reductoisomerase: ilvC.
Step 8: (R)-3-Hydroxy-3-methyl-2-oxopentanoate <=> (R)-2,3-Dihydroxy-3-methylpentanoate. (R)-2,3-Dihydroxy-3-methylpentanoate + NADP+ <=> (R)-3-Hydroxy-3-methyl-2-oxopentanoate + NADPH + H+ (R05068, EC 1.1.1.86). Catalysed by ketol-acid reductoisomerase: ilvC.
Step 9: (R)-2,3-Dihydroxy-3-methylpentanoate <=> (S)-3-Methyl-2-oxopentanoic acid. (R)-2,3-Dihydroxy-3-methylpentanoate <=> (S)-3-Methyl-2-oxopentanoic acid + H2O (R05070, EC 4.2.1.9). Catalysed by dihydroxy-acid dehydratase: ilvD.
Step 10: (S)-3-Methyl-2-oxopentanoic acid <=> L-Isoleucine. L-Isoleucine + 2-Oxoglutarate <=> (S)-3-Methyl-2-oxopentanoic acid + L-Glutamate (R02199, EC 2.6.1.42). Catalysed by branched-chain amino acid aminotransferase: PR018_02955, PR018_09545.

Histidine biosynthesis, PRPP => histidine (module M00026, complete in this genome):
Step 1: 5-Phospho-alpha-D-ribose 1-diphosphate <=> 1-(5-Phospho-D-ribosyl)-ATP. 1-(5-Phospho-D-ribosyl)-ATP + Diphosphate <=> ATP + 5-Phospho-alpha-D-ribose 1-diphosphate (R01071, EC 2.4.2.17). Catalysed by ATP phosphoribosyltransferase: hisG (PR018_01660).
Step 2: 1-(5-Phospho-D-ribosyl)-ATP <=> Phosphoribosyl-AMP. 1-(5-Phospho-D-ribosyl)-ATP + H2O <=> Phosphoribosyl-AMP + Diphosphate (R04035, EC 3.6.1.31). Catalysed by phosphoribosyl-ATP pyrophosphohydrolase: PR018_15825.
Step 3: Phosphoribosyl-AMP <=> 5-(5-Phospho-D-ribosylaminoformimino)-1-(5-phosphoribosyl)-imidazole-4-carboxamide. Phosphoribosyl-AMP + H2O <=> 5-(5-Phospho-D-ribosylaminoformimino)-1-(5-phosphoribosyl)-imidazole-4-carboxamide (R04037, EC 3.5.4.19). Catalysed by phosphoribosyl-AMP cyclohydrolase: hisI (PR018_06770).
Step 4: 5-(5-Phospho-D-ribosylaminoformimino)-1-(5-phosphoribosyl)-imidazole-4-carboxamide <=> N-(5'-Phospho-D-1'-ribulosylformimino)-5-amino-1-(5''-phospho-D-ribosyl)-4-imidazolecarboxamide (R04640, EC 5.3.1.16). Catalysed by phosphoribosylformimino-5-aminoimidazole carboxamide ribotide isomerase: hisA (PR018_15835).
Step 5: N-(5'-Phospho-D-1'-ribulosylformimino)-5-amino-1-(5''-phospho-D-ribosyl)-4-imidazolecarboxamide <=> D-erythro-1-(Imidazol-4-yl)glycerol 3-phosphate. N-(5'-Phospho-D-1'-ribulosylformimino)-5-amino-1-(5''-phospho-D-ribosyl)-4-imidazolecarboxamide + L-Glutamine <=> D-erythro-1-(Imidazol-4-yl)glycerol 3-phosphate + 1-(5'-Phosphoribosyl)-5-amino-4-imidazolecarboxamide + L-Glutamate (R04558, EC 4.3.2.10). Catalysed by imidazole glycerol-phosphate synthase subunit HisF: hisF (PR018_15830); imidazole glycerol-phosphate synthase subunit HisH: hisH (PR018_15840).
Step 6: D-erythro-1-(Imidazol-4-yl)glycerol 3-phosphate <=> 3-(Imidazol-4-yl)-2-oxopropyl phosphate. D-erythro-1-(Imidazol-4-yl)glycerol 3-phosphate <=> 3-(Imidazol-4-yl)-2-oxopropyl phosphate + H2O (R03457, EC 4.2.1.19). Catalysed by imidazoleglycerol-phosphate dehydratase: hisB (PR018_15850).
Step 7: 3-(Imidazol-4-yl)-2-oxopropyl phosphate <=> L-Histidinol phosphate. L-Histidinol phosphate + 2-Oxoglutarate <=> 3-(Imidazol-4-yl)-2-oxopropyl phosphate + L-Glutamate (R03243, EC 2.6.1.9). Catalysed by histidinol-phosphate aminotransferase: PR018_03685, hisC (PR018_13630), hisC (PR018_14005).
Step 8: L-Histidinol phosphate <=> L-Histidinol. L-Histidinol phosphate + H2O <=> L-Histidinol + Orthophosphate (R03013, EC 3.1.3.15). Catalysed by histidinol-phosphatase: hisN (PR018_12030).
Step 9: L-Histidinol <=> L-Histidinal. L-Histidinol + NAD+ <=> L-Histidinal + NADH + H+ (R03012, EC 1.1.1.23). Catalysed by histidinol dehydrogenase: hisD (PR018_12745).
Step 10: L-Histidinal <=> L-Histidine. L-Histidinal + H2O + NAD+ <=> L-Histidine + NADH + H+ (R01163, EC 1.1.1.23). Catalysed by histidinol dehydrogenase: hisD.

C5 isoprenoid biosynthesis, non-mevalonate pathway (module M00096, complete in this genome):
Step 1: D-Glyceraldehyde 3-phosphate + Pyruvate <=> 1-Deoxy-D-xylulose 5-phosphate. Pyruvate + D-Glyceraldehyde 3-phosphate <=> 1-Deoxy-D-xylulose 5-phosphate + CO2 (R05636, EC 2.2.1.7). Catalysed by 1-deoxy-D-xylulose-5-phosphate synthase: dxs (PR018_02145).
Step 2: 1-Deoxy-D-xylulose 5-phosphate <=> 2-C-Methyl-D-erythritol 4-phosphate. 2-C-Methyl-D-erythritol 4-phosphate + NADP+ <=> 1-Deoxy-D-xylulose 5-phosphate + NADPH + H+ (R05688, EC 1.1.1.267). Catalysed by 1-deoxy-D-xylulose-5-phosphate reductoisomerase: dxr (PR018_14210).
Step 3: 2-C-Methyl-D-erythritol 4-phosphate <=> 4-(Cytidine 5'-diphospho)-2-C-methyl-D-erythritol. 2-C-Methyl-D-erythritol 4-phosphate + CTP <=> 4-(Cytidine 5'-diphospho)-2-C-methyl-D-erythritol + Diphosphate (R05633, EC 2.7.7.60). Catalysed by 2-C-methyl-D-erythritol 4-phosphate cytidylyltransferase / 2-C-methyl-D-erythritol 2,4-cyclodiphosphate synthase: PR018_06195.
Step 4: 4-(Cytidine 5'-diphospho)-2-C-methyl-D-erythritol <=> 2-Phospho-4-(cytidine 5'-diphospho)-2-C-methyl-D-erythritol. 4-(Cytidine 5'-diphospho)-2-C-methyl-D-erythritol + ATP <=> 2-Phospho-4-(cytidine 5'-diphospho)-2-C-methyl-D-erythritol + ADP (R05634, EC 2.7.1.148). Catalysed by 4-diphosphocytidyl-2-C-methyl-D-erythritol kinase: PR018_01910.
Step 5: 2-Phospho-4-(cytidine 5'-diphospho)-2-C-methyl-D-erythritol <=> 2-C-Methyl-D-erythritol 2,4-cyclodiphosphate. 2-Phospho-4-(cytidine 5'-diphospho)-2-C-methyl-D-erythritol <=> 2-C-Methyl-D-erythritol 2,4-cyclodiphosphate + CMP (R05637, EC 4.6.1.12). Catalysed by 2-C-methyl-D-erythritol 4-phosphate cytidylyltransferase / 2-C-methyl-D-erythritol 2,4-cyclodiphosphate synthase: PR018_06195.
Step 6: 2-C-Methyl-D-erythritol 2,4-cyclodiphosphate <=> 1-Hydroxy-2-methyl-2-butenyl 4-diphosphate. 2-C-Methyl-D-erythritol 2,4-cyclodiphosphate + 2 Reduced ferredoxin <=> 1-Hydroxy-2-methyl-2-butenyl 4-diphosphate + H2O + 2 Oxidized ferredoxin (R08689, EC 1.17.7.1). Catalysed by (E)-4-hydroxy-3-methylbut-2-enyl-diphosphate synthase: ispG (PR018_15080). Alternatively: 1-Hydroxy-2-methyl-2-butenyl 4-diphosphate + H2O + Oxidized flavodoxin <=> 2-C-Methyl-D-erythritol 2,4-cyclodiphosphate + Reduced flavodoxin (R10859, EC 1.17.7.3). Catalysed by (E)-4-hydroxy-3-methylbut-2-enyl-diphosphate synthase: ispG.
Step 7: 1-Hydroxy-2-methyl-2-butenyl 4-diphosphate <=> Isopentenyl diphosphate. 1-Hydroxy-2-methyl-2-butenyl 4-diphosphate + 2 Reduced ferredoxin + 2 H+ <=> Isopentenyl diphosphate + 2 Oxidized ferredoxin + H2O (R05884, EC 1.17.7.4). Catalysed by 4-hydroxy-3-methylbut-2-en-1-yl diphosphate reductase: ispH (PR018_02315).
Step 8: Isopentenyl diphosphate <=> Dimethylallyl diphosphate (R01123, EC 5.3.3.2). Catalysed by isopentenyl-diphosphate Delta-isomerase: idi (PR018_26155).

Shikimate pathway, phosphoenolpyruvate + erythrose-4P => chorismate (module M00022, complete in this genome):
Step 1: Phosphoenolpyruvate + D-Erythrose 4-phosphate <=> 2-Dehydro-3-deoxy-D-arabino-heptonate 7-phosphate. Phosphoenolpyruvate + D-Erythrose 4-phosphate + H2O <=> 2-Dehydro-3-deoxy-D-arabino-heptonate 7-phosphate + Orthophosphate (R01826, EC 2.5.1.54). Catalysed by 3-deoxy-7-phosphoheptulonate synthase: PR018_05220, PR018_07680.
Step 2: 2-Dehydro-3-deoxy-D-arabino-heptonate 7-phosphate <=> 3-Dehydroquinate. 2-Dehydro-3-deoxy-D-arabino-heptonate 7-phosphate <=> 3-Dehydroquinate + Orthophosphate (R03083, EC 4.2.3.4). Catalysed by 3-dehydroquinate synthase: aroB (PR018_14075).
Step 3: 3-Dehydroquinate <=> 3-Dehydroshikimate. 3-Dehydroquinate <=> 3-Dehydroshikimate + H2O (R03084, EC 4.2.1.10). Catalysed by 3-dehydroquinate dehydratase II: aroQ (PR018_28005).
Step 4: 3-Dehydroshikimate <=> Shikimate. Shikimate + NADP+ <=> 3-Dehydroshikimate + NADPH + H+ (R02413, EC 1.1.1.25). Catalysed by shikimate dehydrogenase: PR018_15635.
Step 5: Shikimate <=> Shikimate 3-phosphate. ATP + Shikimate <=> ADP + Shikimate 3-phosphate (R02412, EC 2.7.1.71). Catalysed by shikimate kinase: PR018_14080.
Step 6: Shikimate 3-phosphate <=> 5-O-(1-Carboxyvinyl)-3-phosphoshikimate. Phosphoenolpyruvate + Shikimate 3-phosphate <=> Orthophosphate + 5-O-(1-Carboxyvinyl)-3-phosphoshikimate (R03460, EC 2.5.1.19). Catalysed by 3-phosphoshikimate 1-carboxyvinyltransferase: aroA (PR018_01980).
Step 7: 5-O-(1-Carboxyvinyl)-3-phosphoshikimate <=> Chorismate. 5-O-(1-Carboxyvinyl)-3-phosphoshikimate <=> Chorismate + Orthophosphate (R01714, EC 4.2.3.5). Catalysed by chorismate synthase: aroC (PR018_02195).

Tryptophan biosynthesis, chorismate => tryptophan (module M00023, complete in this genome):
Step 1: Chorismate <=> Anthranilate. Chorismate + Ammonia <=> Anthranilate + Pyruvate + H2O (R00985, EC 4.1.3.27). Catalysed by anthranilate synthase: PR018_10120. Alternatively: Chorismate + L-Glutamine <=> Anthranilate + Pyruvate + L-Glutamate (R00986, EC 4.1.3.27). Catalysed by anthranilate synthase: PR018_10120.
Step 2: Anthranilate <=> N-(5-Phospho-D-ribosyl)anthranilate. N-(5-Phospho-D-ribosyl)anthranilate + Diphosphate <=> Anthranilate + 5-Phospho-alpha-D-ribose 1-diphosphate (R01073, EC 2.4.2.18). Catalysed by anthranilate phosphoribosyltransferase: trpD (PR018_06590).
Step 3: N-(5-Phospho-D-ribosyl)anthranilate <=> 1-(2-Carboxyphenylamino)-1-deoxy-D-ribulose 5-phosphate (R03509, EC 5.3.1.24). Catalysed by phosphoribosylanthranilate isomerase: PR018_15715.
Step 4: 1-(2-Carboxyphenylamino)-1-deoxy-D-ribulose 5-phosphate <=> Indoleglycerol phosphate. 1-(2-Carboxyphenylamino)-1-deoxy-D-ribulose 5-phosphate <=> Indoleglycerol phosphate + CO2 + H2O (R03508, EC 4.1.1.48). Catalysed by indole-3-glycerol phosphate synthase: trpC (PR018_06585).
Step 5: Indoleglycerol phosphate <=> L-Tryptophan. L-Serine + Indoleglycerol phosphate <=> L-Tryptophan + D-Glyceraldehyde 3-phosphate + H2O (R02722, EC 4.2.1.20). Catalysed by tryptophan synthase alpha chain: trpA (PR018_15725); tryptophan synthase beta chain: trpB (PR018_15720).

Threonine biosynthesis, aspartate => homoserine => threonine (module M00018, complete in this genome):
Step 1: L-Aspartate <=> 4-Phospho-L-aspartate. ATP + L-Aspartate <=> ADP + 4-Phospho-L-aspartate (R00480, EC 2.7.2.4). Catalysed by aspartate kinase: PR018_13690.
Step 2: 4-Phospho-L-aspartate <=> L-Aspartate 4-semialdehyde. L-Aspartate 4-semialdehyde + Orthophosphate + NADP+ <=> 4-Phospho-L-aspartate + NADPH + H+ (R02291, EC 1.2.1.11). Catalysed by aspartate-semialdehyde dehydrogenase: PR018_15465.
Step 3: L-Aspartate 4-semialdehyde <=> L-Homoserine. L-Homoserine + NAD+ <=> L-Aspartate 4-semialdehyde + NADH + H+ (R01773, EC 1.1.1.3). Catalysed by homoserine dehydrogenase: PR018_07985. Alternatively: L-Homoserine + NADP+ <=> L-Aspartate 4-semialdehyde + NADPH + H+ (R01775, EC 1.1.1.3). Catalysed by homoserine dehydrogenase: PR018_07985.
Step 4: L-Homoserine <=> O-Phospho-L-homoserine. ATP + L-Homoserine <=> ADP + O-Phospho-L-homoserine (R01771, EC 2.7.1.39). Catalysed by homoserine kinase type II: PR018_02320.
Step 5: O-Phospho-L-homoserine <=> L-Threonine. O-Phospho-L-homoserine + H2O <=> L-Threonine + Orthophosphate (R01466, EC 4.2.3.1). Catalysed by threonine synthase: thrC (PR018_02375).

Trehalose biosynthesis, D-glucose-1P => trehalose (module M00565, complete in this genome):
Step 1: D-Glucose 1-phosphate <=> ADP-glucose. ATP + D-Glucose 1-phosphate <=> Diphosphate + ADP-glucose (R00948, EC 2.7.7.27). Catalysed by glucose-1-phosphate adenylyltransferase: glgC (PR018_12140).
Step 2: ADP-glucose <=> Amylose. ADP-glucose + Amylose <=> ADP + Amylose (R02421, EC 2.4.1.21). Catalysed by starch synthase: glgA (PR018_12145).
Step 3: Amylose <=> Starch (R02110, EC 2.4.1.18). Catalysed by 1,4-alpha-glucan branching enzyme: glgB (PR018_12135), treZ (PR018_16560), glgB (PR018_28290).
Step 4: Starch <=> Maltodextrin. Starch + n H2O <=> (n+1) Maltodextrin (R11261, EC 3.2.1.68). Catalysed by isoamylase: glgX (PR018_17705).
Step 5: Maltodextrin <=> 1-alpha-D-[(1->4)-alpha-D-Glucosyl](n-1)-alpha-D-glucopyranoside (R01824, EC 5.4.99.15). Catalysed by (1->4)-alpha-D-glucan 1-alpha-D-glucosylmutase: treY (PR018_17615).
Step 6: 1-alpha-D-[(1->4)-alpha-D-Glucosyl](n-1)-alpha-D-glucopyranoside <=> alpha,alpha-Trehalose. 1-alpha-D-[(1->4)-alpha-D-Glucosyl](n-1)-alpha-D-glucopyranoside + H2O <=> alpha,alpha-Trehalose + Maltodextrin (R11256, EC 3.2.1.141). Catalysed by maltooligosyltrehalose trehalohydrolase: treZ.

Leucine biosynthesis, 2-oxoisovalerate => 2-oxoisocaproate (module M00432, complete in this genome):
Step 1: 3-Methyl-2-oxobutanoic acid + Acetyl-CoA <=> alpha-Isopropylmalate. alpha-Isopropylmalate + CoA <=> Acetyl-CoA + 3-Methyl-2-oxobutanoic acid + H2O (R01213, EC 2.3.3.13). Catalysed by 2-isopropylmalate synthase: cimA (PR018_03955), leuA (PR018_10090).
Step 2: alpha-Isopropylmalate <=> (2R,3S)-3-Isopropylmalate. alpha-Isopropylmalate <=> 2-Isopropylmaleate + H2O (R03968, EC 4.2.1.33). Catalysed by 3-isopropylmalate/(R)-2-methylmalate dehydratase large subunit: leuC (PR018_14725); 3-isopropylmalate/(R)-2-methylmalate dehydratase small subunit: leuD (PR018_15290). Then: (2R,3S)-3-Isopropylmalate <=> 2-Isopropylmaleate + H2O (R04001, EC 4.2.1.33). Catalysed by 3-isopropylmalate/(R)-2-methylmalate dehydratase large subunit: leuC; 3-isopropylmalate/(R)-2-methylmalate dehydratase small subunit: leuD.
Step 3: (2R,3S)-3-Isopropylmalate => 4-Methyl-2-oxopentanoate. (2R,3S)-3-Isopropylmalate + NAD+ <=> (2S)-2-Isopropyl-3-oxosuccinate + NADH + H+ (R04426, EC 1.1.1.85). Catalysed by 3-isopropylmalate dehydrogenase: leuB (PR018_15550). Then: 4-Methyl-2-oxopentanoate + CO2 <=> (2S)-2-Isopropyl-3-oxosuccinate (R01652). Non-enzymatic.

dTDP-L-Rha biosynthesis, Glc-1P => dTDP-L-Rha (module M00793, complete in this genome):
Step 1: D-Glucose 1-phosphate <=> dTDP-glucose. dTTP + D-Glucose 1-phosphate <=> Diphosphate + dTDP-glucose (R02328, EC 2.7.7.24). Catalysed by glucose-1-phosphate thymidylyltransferase: rfbA (PR018_22900).
Step 2: dTDP-glucose <=> dTDP-4-oxo-6-deoxy-D-glucose. dTDP-glucose <=> dTDP-4-oxo-6-deoxy-D-glucose + H2O (R06513, EC 4.2.1.46). Catalysed by dTDP-glucose 4,6-dehydratase: rfbB (PR018_22890).
Step 3: dTDP-4-oxo-6-deoxy-D-glucose <=> dTDP-4-dehydro-beta-L-rhamnose (R06514, EC 5.1.3.13). Catalysed by dTDP-4-dehydrorhamnose 3,5-epimerase: rfbC (PR018_22885).
Step 4: dTDP-4-dehydro-beta-L-rhamnose <=> dTDP-L-rhamnose. dTDP-L-rhamnose + NADP+ <=> dTDP-4-dehydro-beta-L-rhamnose + NADPH + H+ (R02777, EC 1.1.1.133). Catalysed by dTDP-4-dehydrorhamnose reductase: rfbD (PR018_22895).

Cysteine biosynthesis, serine => cysteine (module M00021, complete in this genome):
Step 1: L-Serine <=> O-Acetyl-L-serine. L-Serine + Acetyl-CoA <=> O-Acetyl-L-serine + CoA (R00586, EC 2.3.1.30). Catalysed by serine O-acetyltransferase: cysE (PR018_05990), PR018_23485.
Step 2: O-Acetyl-L-serine + Hydrogen sulfide <=> L-Cysteine. O-Acetyl-L-serine + Hydrogen sulfide <=> L-Cysteine + Acetate (R00897, EC 2.5.1.47). Catalysed by cysteine synthase: PR018_05830, cysK (PR018_17345).

C10-C20 isoprenoid biosynthesis, bacteria (module M00364, complete in this genome):
Step 1: Dimethylallyl diphosphate + Isopentenyl diphosphate <=> Geranyl diphosphate. Dimethylallyl diphosphate + Isopentenyl diphosphate <=> Diphosphate + Geranyl diphosphate (R01658, EC 2.5.1.1). Catalysed by farnesyl diphosphate synthase: PR018_15070.
Step 2: Geranyl diphosphate + Isopentenyl diphosphate <=> trans,trans-Farnesyl diphosphate. Geranyl diphosphate + Isopentenyl diphosphate <=> Diphosphate + trans,trans-Farnesyl diphosphate (R02003, EC 2.5.1.10). Catalysed by farnesyl diphosphate synthase: PR018_15070.
Step 3: trans,trans-Farnesyl diphosphate + Isopentenyl diphosphate <=> Geranylgeranyl diphosphate. Reaction R02061.

Riboflavin biosynthesis, plants and bacteria, GTP => riboflavin/FMN/FAD (module M00125, partly present):
Step 1: GTP <=> 2,5-Diamino-6-(5-phospho-D-ribosylamino)pyrimidin-4(3H)-one. GTP + 4 H2O <=> Formate + 2,5-Diamino-6-(5-phospho-D-ribosylamino)pyrimidin-4(3H)-one + 2 Orthophosphate (R00425, EC 3.5.4.25). Catalysed by 3,4-dihydroxy 2-butanone 4-phosphate synthase / GTP cyclohydrolase II: ribB (PR018_02190).
Step 2: 2,5-Diamino-6-(5-phospho-D-ribosylamino)pyrimidin-4(3H)-one <=> 5-Amino-6-(5'-phosphoribosylamino)uracil. 2,5-Diamino-6-(5-phospho-D-ribosylamino)pyrimidin-4(3H)-one + H2O <=> 5-Amino-6-(5'-phosphoribosylamino)uracil + Ammonia (R03459, EC 3.5.4.26). Catalysed by diaminohydroxyphosphoribosylaminopyrimidine deaminase / 5-amino-6-(5-phosphoribosylamino)uracil reductase: ribD (PR018_04425).
Step 3: 5-Amino-6-(5'-phosphoribosylamino)uracil <=> 5-Amino-6-(5'-phospho-D-ribitylamino)uracil. 5-Amino-6-(5'-phospho-D-ribitylamino)uracil + NADP+ <=> 5-Amino-6-(5'-phosphoribosylamino)uracil + NADPH + H+ (R03458, EC 1.1.1.193). Catalysed by diaminohydroxyphosphoribosylaminopyrimidine deaminase / 5-amino-6-(5-phosphoribosylamino)uracil reductase: ribD.
Step 4: 5-Amino-6-(5'-phospho-D-ribitylamino)uracil <=> 5-Amino-6-(1-D-ribitylamino)uracil. Reaction R07280.
Step 5: New starting compound: D-Ribulose 5-phosphate <=> L-3,4-Dihydroxybutan-2-one 4-phosphate. D-Ribulose 5-phosphate <=> L-3,4-Dihydroxybutan-2-one 4-phosphate + Formate (R07281, EC 4.1.99.12). Catalysed by 3,4-dihydroxy 2-butanone 4-phosphate synthase / GTP cyclohydrolase II: ribB.
Step 6: 5-Amino-6-(1-D-ribitylamino)uracil + L-3,4-Dihydroxybutan-2-one 4-phosphate <=> 6,7-Dimethyl-8-(D-ribityl)lumazine. 5-Amino-6-(1-D-ribitylamino)uracil + L-3,4-Dihydroxybutan-2-one 4-phosphate <=> 6,7-Dimethyl-8-(D-ribityl)lumazine + 2 H2O + Orthophosphate (R04457, EC 2.5.1.78). Catalysed by 6,7-dimethyl-8-ribityllumazine synthase: ribH (PR018_04450), PR018_09320.
Step 7: 6,7-Dimethyl-8-(D-ribityl)lumazine <=> Riboflavin. 2 6,7-Dimethyl-8-(D-ribityl)lumazine <=> Riboflavin + 5-Amino-6-(1-D-ribitylamino)uracil (R00066, EC 2.5.1.9). Catalysed by riboflavin synthase: PR018_04430.
Step 8: Riboflavin <=> FMN. ATP + Riboflavin <=> ADP + FMN (R00549, EC 2.7.1.26). Catalysed by riboflavin kinase / FMN adenylyltransferase: PR018_01695.
Step 9: FMN <=> FAD. ATP + FMN <=> Diphosphate + FAD (R00161, EC 2.7.7.2). Catalysed by riboflavin kinase / FMN adenylyltransferase: PR018_01695.

Heme biosynthesis, plants and bacteria, glutamate => heme (module M00121, partly present):
Step 1: L-Glutamate <=> L-Glutamyl-tRNA(Glu). tRNA(Glu) + L-Glutamate + ATP <=> L-Glutamyl-tRNA(Glu) + Diphosphate + AMP (R05578, EC 6.1.1.17). Catalysed by glutamyl-tRNA synthetase: gltX (PR018_12510).
Step 2: L-Glutamyl-tRNA(Glu) <=> (S)-4-Amino-5-oxopentanoate. Reaction R04109.
Step 3: (S)-4-Amino-5-oxopentanoate <=> 5-Aminolevulinate. Reaction R02272.
Step 4: 5-Aminolevulinate <=> Porphobilinogen. 2 5-Aminolevulinate <=> Porphobilinogen + 2 H2O (R00036, EC 4.2.1.24). Catalysed by porphobilinogen synthase: hemB (PR018_04345).
Step 5: Porphobilinogen <=> Hydroxymethylbilane. 4 Porphobilinogen + H2O <=> Hydroxymethylbilane + 4 Ammonia (R00084, EC 2.5.1.61). Catalysed by hydroxymethylbilane synthase: hemC (PR018_14435).
Step 6: Hydroxymethylbilane <=> Uroporphyrinogen III. Hydroxymethylbilane <=> Uroporphyrinogen III + H2O (R03165, EC 4.2.1.75). Catalysed by uroporphyrinogen-III synthase: PR018_14440.
Step 7: Uroporphyrinogen III <=> Coproporphyrinogen III. Uroporphyrinogen III <=> Coproporphyrinogen III + 4 CO2 (R03197, EC 4.1.1.37). Catalysed by uroporphyrinogen decarboxylase: hemE (PR018_15620).
Step 8: Coproporphyrinogen III <=> Protoporphyrinogen IX. Coproporphyrinogen III + Oxygen <=> Protoporphyrinogen IX + 2 CO2 + 2 H2O (R03220, EC 1.3.3.3). Catalysed by coproporphyrinogen III oxidase: hemF (PR018_10010). Alternatively: Coproporphyrinogen III + 2 S-Adenosyl-L-methionine <=> Protoporphyrinogen IX + 2 CO2 + 2 L-Methionine + 2 5'-Deoxyadenosine (R06895, EC 1.3.98.3). Catalysed by oxygen-independent coproporphyrinogen III oxidase: hemN (PR018_18775).
Step 9: Protoporphyrinogen IX => Protoporphyrin. Protoporphyrinogen IX + 3 Acceptor <=> Protoporphyrin + 3 Reduced acceptor (R12605, EC 1.3.99.-). Catalysed by protoporphyrinogen IX oxidase: hemJ (PR018_15615).
Step 10: Protoporphyrin <=> Heme. Protoporphyrin + Fe2+ <=> Heme + 2 H+ (R00310, EC 4.98.1.1). Catalysed by protoporphyrin/coproporphyrin ferrochelatase: hemH (PR018_11915).

Lysine biosynthesis, DAP aminotransferase pathway, aspartate => lysine (module M00527, partly present):
Step 1: L-Aspartate <=> 4-Phospho-L-aspartate. Reaction R00480 (PR018_13690), as in step 1 of module M00018.
Step 2: 4-Phospho-L-aspartate <=> L-Aspartate 4-semialdehyde. Reaction R02291 (PR018_15465), as in step 2 of module M00018.
Step 3: L-Aspartate 4-semialdehyde <=> (2S,4S)-4-Hydroxy-2,3,4,5-tetrahydrodipicolinate. L-Aspartate 4-semialdehyde + Pyruvate <=> (2S,4S)-4-Hydroxy-2,3,4,5-tetrahydrodipicolinate + H2O (R10147, EC 4.3.3.7). Catalysed by 4-hydroxy-tetrahydrodipicolinate synthase: dapA (PR018_03770), dapA (PR018_05690), PR018_20880, dapA (PR018_20945).
Step 4: (2S,4S)-4-Hydroxy-2,3,4,5-tetrahydrodipicolinate <=> 2,3,4,5-Tetrahydrodipicolinate. 2,3,4,5-Tetrahydrodipicolinate + NAD+ + H2O <=> (2S,4S)-4-Hydroxy-2,3,4,5-tetrahydrodipicolinate + NADH + H+ (R04198, EC 1.17.1.8). Catalysed by 4-hydroxy-tetrahydrodipicolinate reductase: dapB (PR018_16485). Alternatively: 2,3,4,5-Tetrahydrodipicolinate + NADP+ + H2O <=> (2S,4S)-4-Hydroxy-2,3,4,5-tetrahydrodipicolinate + NADPH + H+ (R04199, EC 1.17.1.8). Catalysed by 4-hydroxy-tetrahydrodipicolinate reductase: dapB.
Step 5: 2,3,4,5-Tetrahydrodipicolinate <=> LL-2,6-Diaminoheptanedioate. Reaction R07613.
Step 6: LL-2,6-Diaminoheptanedioate <=> meso-2,6-Diaminoheptanedioate (R02735, EC 5.1.1.7). Catalysed by diaminopimelate epimerase: dapF (PR018_14675).
Step 7: meso-2,6-Diaminoheptanedioate <=> L-Lysine. meso-2,6-Diaminoheptanedioate <=> L-Lysine + CO2 (R00451, EC 4.1.1.20). Catalysed by diaminopimelate decarboxylase: lysA (PR018_13945).

Siroheme biosynthesis, glutamyl-tRNA => siroheme (module M00846, partly present):
Step 1: L-Glutamyl-tRNA(Glu) <=> (S)-4-Amino-5-oxopentanoate. Reaction R04109.
Step 2: (S)-4-Amino-5-oxopentanoate <=> 5-Aminolevulinate. Reaction R02272.
Step 3: 5-Aminolevulinate <=> Porphobilinogen. Reaction R00036 (hemB), as in step 4 of module M00121.
Step 4: Porphobilinogen <=> Hydroxymethylbilane. Reaction R00084 (hemC), as in step 5 of module M00121.
Step 5: Hydroxymethylbilane <=> Uroporphyrinogen III. Reaction R03165 (PR018_14440), as in step 6 of module M00121.
Step 6: Uroporphyrinogen III <=> Precorrin 2. 2 S-Adenosyl-L-methionine + Uroporphyrinogen III <=> 2 S-Adenosyl-L-homocysteine + Precorrin 2 (R03194, EC 2.1.1.107). Catalysed by uroporphyrin-III C-methyltransferase / precorrin-2 dehydrogenase / sirohydrochlorin ferrochelatase: cysG (PR018_06245); uroporphyrin-III C-methyltransferase: cobA (PR018_08385).
Step 7: Precorrin 2 <=> Sirohydrochlorin. Precorrin 2 + NAD+ <=> Sirohydrochlorin + NADH + H+ (R03947, EC 1.3.1.76). Catalysed by uroporphyrin-III C-methyltransferase / precorrin-2 dehydrogenase / sirohydrochlorin ferrochelatase: cysG.
Step 8: Sirohydrochlorin <=> Siroheme. Siroheme + 2 H+ <=> Fe2+ + Sirohydrochlorin (R02864, EC 4.99.1.4). Catalysed by uroporphyrin-III C-methyltransferase / precorrin-2 dehydrogenase / sirohydrochlorin ferrochelatase: cysG.

Glyoxylate cycle (module M00012, partly present):
Step 1: Acetyl-CoA + Oxaloacetate <=> Citrate. Citrate + CoA <=> Acetyl-CoA + H2O + Oxaloacetate (R00351, EC 2.3.3.1). Catalysed by citrate synthase: gltA (PR018_06105), PR018_06560, PR018_06565.
Step 2: Citrate <=> cis-Aconitate. Citrate <=> cis-Aconitate + H2O (R01325, EC 4.2.1.3). Catalysed by aconitate hydratase: acnA (PR018_14625).
Step 3: cis-Aconitate <=> Isocitrate. Isocitrate <=> cis-Aconitate + H2O (R01900, EC 4.2.1.3). Catalysed by aconitate hydratase: acnA.
Step 4: Isocitrate <=> Glyoxylate. Reaction R00479.
Step 5: Acetyl-CoA + Glyoxylate <=> (S)-Malate. (S)-Malate + CoA <=> Acetyl-CoA + H2O + Glyoxylate (R00472, EC 2.3.3.9). Catalysed by malate synthase: PR018_18145.
Step 6: (S)-Malate <=> Oxaloacetate. (S)-Malate + NAD+ <=> Oxaloacetate + NADH + H+ (R00342, EC 1.1.1.37). Catalysed by malate dehydrogenase: mdh (PR018_14370).
